pcYeast (hongzhonglu/Unified_Yeast_GEMs_Database): Reactions with no subsystem (part 61 of 154)
Organism: Saccharomyces cerevisiae S288C
16594 reactions and 677 genes.

9533. degradation of YEL069C Peptide (YEL069C_subunit_degradation)
   733 H2O + 733 ATP + YEL069C_subunit => 733 H+ + 733 phosphate + 27 L-glutamate + 16 L-methionine + 36 L-alanine + 13 L-glutamine + 733 ADP + 21 L-aspartate + 53 L-glycine + 19 L-arginine + 17 L-asparagine + 44 L-serine + 14 L-cysteine + 6 L-histidine + 48 L-isoleucine + 22 L-proline + 25 L-threonine + 13 L-tryptophan + 25 L-tyrosine + 53 L-leucine + 29 L-lysine + 40 L-phenylalanine + 43 L-valine  (cytoplasm)
   Genes: Proteasome

9534. YEL069C Misfolding degradation (YEL069C_degradation_misfolding_cytoplasm)
   YEL069C_misfolding => YEL069C_subunit  (cytoplasm)

9535. biosynthesis of YEL071W Peptide (YEL071W_translation)
   2002 H2O + 1008 ATP + 994 GTP + 11 Ala-tRNA(GCA) + 8 Ala-tRNA(GCC) + 5 Ala-tRNA(GCG) + 10 Ala-tRNA(GCU) + 13 Arg-tRNA(AGA) + 3 Arg-tRNA(CGU) + 16 Asn-tRNA(AAC) + 16 Asn-tRNA(AAU) + 15 Asp-tRNA(GAC) + 20 Asp-tRNA(GAU) + 7 Gln-tRNA(CAA) + 5 Gln-tRNA(CAG) + 13 Glu-tRNA(GAA) + 13 Glu-tRNA(GAG) + 3 Gly-tRNA(GGC) + 4 Gly-tRNA(GGG) + 26 Gly-tRNA(GGU) + 6 His-tRNA(CAC) + 8 His-tRNA(CAU) + 2 Ile-tRNA(AUA) + 12 Ile-tRNA(AUC) + 16 Ile-tRNA(AUU) + 5 Leu-tRNA(CUA) + 3 Leu-tRNA(CUC) + 3 Leu-tRNA(CUG) + 5 Leu-tRNA(CUU) + 16 Leu-tRNA(UUA) + 15 Leu-tRNA(UUG) + 23 Lys-tRNA(AAA) + 17 Lys-tRNA(AAG) + Met1-tRNA(AUG1) + 10 Met2-tRNA(AUG) + 9 Phe-tRNA(UUC) + 15 Phe-tRNA(UUU) + 13 Pro-tRNA(CCA) + Pro-tRNA(CCC) + 5 Pro-tRNA(CCU) + 2 Ser-tRNA(AGC) + 6 Ser-tRNA(UCA) + 8 Ser-tRNA(UCC) + 4 Ser-tRNA(UCG) + 11 Ser-tRNA(UCU) + 4 Thr-tRNA(ACA) + 5 Thr-tRNA(ACC) + 7 Thr-tRNA(ACU) + 3 Trp-tRNA(UGG) + 10 Tyr-tRNA(UAC) + 9 Tyr-tRNA(UAU) + 8 Val-tRNA(GUA) + 7 Val-tRNA(GUC) + 5 Val-tRNA(GUG) + 16 Val-tRNA(GUU) + Arg-tRNA(AGG) + 6 Cys-tRNA(UGU) + 3 Gly-tRNA(GGA) + Pro-tRNA(CCG) + 3 Ser-tRNA(AGU) + 4 Thr-tRNA(ACG) => 2002 H+ + 2002 phosphate + 1008 ADP + 994 GDP + 23 tRNA(AAA) + 16 tRNA(AAC) + 17 tRNA(AAG) + 16 tRNA(AAU) + 4 tRNA(ACA) + 5 tRNA(ACC) + 7 tRNA(ACU) + 13 tRNA(AGA) + 2 tRNA(AGC) + 2 tRNA(AUA) + 12 tRNA(AUC) + 10 tRNA(AUG) + tRNA(AUG1) + 16 tRNA(AUU) + 7 tRNA(CAA) + 6 tRNA(CAC) + 5 tRNA(CAG) + 8 tRNA(CAU) + 13 tRNA(CCA) + tRNA(CCC) + 5 tRNA(CCU) + 3 tRNA(CGU) + 5 tRNA(CUA) + 3 tRNA(CUC) + 3 tRNA(CUG) + 5 tRNA(CUU) + 13 tRNA(GAA) + 15 tRNA(GAC) + 13 tRNA(GAG) + 20 tRNA(GAU) + 11 tRNA(GCA) + 8 tRNA(GCC) + 5 tRNA(GCG) + 10 tRNA(GCU) + 3 tRNA(GGC) + 4 tRNA(GGG) + 26 tRNA(GGU) + 8 tRNA(GUA) + 7 tRNA(GUC) + 5 tRNA(GUG) + 16 tRNA(GUU) + 10 tRNA(UAC) + 9 tRNA(UAU) + 6 tRNA(UCA) + 8 tRNA(UCC) + 4 tRNA(UCG) + 11 tRNA(UCU) + 3 tRNA(UGG) + 16 tRNA(UUA) + 9 tRNA(UUC) + 15 tRNA(UUG) + 15 tRNA(UUU) + 4 tRNA(ACG) + tRNA(AGG) + 3 tRNA(AGU) + tRNA(CCG) + 3 tRNA(GGA) + 6 tRNA(UGU) + YEL071W_peptide  (cytoplasm)
   Genes: Ribosome

9536. biosynthesis of YER003C Peptide (YER003C_translation)
   1776 H2O + 916 ATP + 860 GTP + 6 Ala-tRNA(GCA) + 8 Ala-tRNA(GCC) + Ala-tRNA(GCG) + 17 Ala-tRNA(GCU) + 7 Arg-tRNA(AGA) + Arg-tRNA(CGU) + 13 Asn-tRNA(AAC) + 9 Asn-tRNA(AAU) + 10 Asp-tRNA(GAC) + 21 Asp-tRNA(GAU) + 16 Gln-tRNA(CAA) + 3 Gln-tRNA(CAG) + 23 Glu-tRNA(GAA) + 8 Glu-tRNA(GAG) + 4 Gly-tRNA(GGC) + Gly-tRNA(GGG) + 18 Gly-tRNA(GGU) + 6 His-tRNA(CAC) + 5 His-tRNA(CAU) + 2 Ile-tRNA(AUA) + 10 Ile-tRNA(AUC) + 14 Ile-tRNA(AUU) + Leu-tRNA(CUA) + 3 Leu-tRNA(CUG) + 2 Leu-tRNA(CUU) + 12 Leu-tRNA(UUA) + 18 Leu-tRNA(UUG) + 22 Lys-tRNA(AAA) + 15 Lys-tRNA(AAG) + Met1-tRNA(AUG1) + 9 Met2-tRNA(AUG) + 12 Phe-tRNA(UUC) + 13 Phe-tRNA(UUU) + 9 Pro-tRNA(CCA) + 5 Pro-tRNA(CCC) + 14 Pro-tRNA(CCU) + 3 Ser-tRNA(AGC) + 4 Ser-tRNA(UCA) + 10 Ser-tRNA(UCC) + Ser-tRNA(UCG) + 11 Ser-tRNA(UCU) + 3 Thr-tRNA(ACA) + 3 Thr-tRNA(ACC) + 7 Thr-tRNA(ACU) + 2 Trp-tRNA(UGG) + 4 Tyr-tRNA(UAC) + 7 Tyr-tRNA(UAU) + 2 Val-tRNA(GUA) + 6 Val-tRNA(GUC) + 4 Val-tRNA(GUG) + 9 Val-tRNA(GUU) + 5 Arg-tRNA(AGG) + 2 Arg-tRNA(CGC) + 2 Cys-tRNA(UGC) + 3 Cys-tRNA(UGU) + Gly-tRNA(GGA) + Ser-tRNA(AGU) => 1776 H+ + 1776 phosphate + 916 ADP + 860 GDP + 22 tRNA(AAA) + 13 tRNA(AAC) + 15 tRNA(AAG) + 9 tRNA(AAU) + 3 tRNA(ACA) + 3 tRNA(ACC) + 7 tRNA(ACU) + 7 tRNA(AGA) + 3 tRNA(AGC) + 2 tRNA(AUA) + 10 tRNA(AUC) + 9 tRNA(AUG) + tRNA(AUG1) + 14 tRNA(AUU) + 16 tRNA(CAA) + 6 tRNA(CAC) + 3 tRNA(CAG) + 5 tRNA(CAU) + 9 tRNA(CCA) + 5 tRNA(CCC) + 14 tRNA(CCU) + tRNA(CGU) + tRNA(CUA) + 3 tRNA(CUG) + 2 tRNA(CUU) + 23 tRNA(GAA) + 10 tRNA(GAC) + 8 tRNA(GAG) + 21 tRNA(GAU) + 6 tRNA(GCA) + 8 tRNA(GCC) + tRNA(GCG) + 17 tRNA(GCU) + 4 tRNA(GGC) + tRNA(GGG) + 18 tRNA(GGU) + 2 tRNA(GUA) + 6 tRNA(GUC) + 4 tRNA(GUG) + 9 tRNA(GUU) + 4 tRNA(UAC) + 7 tRNA(UAU) + 4 tRNA(UCA) + 10 tRNA(UCC) + tRNA(UCG) + 11 tRNA(UCU) + 2 tRNA(UGG) + 12 tRNA(UUA) + 12 tRNA(UUC) + 18 tRNA(UUG) + 13 tRNA(UUU) + 5 tRNA(AGG) + tRNA(AGU) + 2 tRNA(CGC) + tRNA(GGA) + 2 tRNA(UGC) + 3 tRNA(UGU) + YER003C_peptide  (cytoplasm)
   Genes: Ribosome

9537. YER003C folding (YER003C_folding_cytoplasm)
   YER003C_peptide => YER003C_folding  (cytoplasm)

9538. YER003C Misfolding (YER003C_misfolding_cytoplasm)
   YER003C_folding => YER003C_misfolding  (cytoplasm)

9539. YER003C refolding (YER003C_refolding_cytoplasm)
   YER003C_misfolding => YER003C_folding  (cytoplasm)

9540. YER003C complex formation from its foldings (YER003C_complex_formation_cytoplasm)
   YER003C_folding => YER003C_complex  (cytoplasm)

9541. YER003C complex degradation_cytoplasm (YER003C_complex_degradation_cytoplasm)
   YER003C_complex => YER003C_subunit  (cytoplasm)

9542. degradation of YER003C Peptide (YER003C_subunit_degradation)
   557 H2O + 557 ATP + YER003C_subunit => 557 H+ + 557 phosphate + 31 L-glutamate + 10 L-methionine + 32 L-alanine + 19 L-glutamine + 557 ADP + 31 L-aspartate + 24 L-glycine + 15 L-arginine + 22 L-asparagine + 30 L-serine + 5 L-cysteine + 11 L-histidine + 26 L-isoleucine + 28 L-proline + 13 L-threonine + 2 L-tryptophan + 11 L-tyrosine + 36 L-leucine + 37 L-lysine + 25 L-phenylalanine + 21 L-valine  (cytoplasm)
   Genes: Proteasome

9543. YER003C Misfolding degradation (YER003C_degradation_misfolding_cytoplasm)
   YER003C_misfolding => YER003C_subunit  (cytoplasm)

9544. biosynthesis of YER005W Peptide (YER005W_translation)
   2588 H2O + 1326 ATP + 1262 GTP + 11 Ala-tRNA(GCA) + 7 Ala-tRNA(GCC) + 7 Ala-tRNA(GCG) + 8 Ala-tRNA(GCU) + 13 Arg-tRNA(AGA) + Arg-tRNA(CGU) + 12 Asn-tRNA(AAC) + 24 Asn-tRNA(AAU) + 21 Asp-tRNA(GAC) + 28 Asp-tRNA(GAU) + 15 Gln-tRNA(CAA) + 9 Gln-tRNA(CAG) + 23 Glu-tRNA(GAA) + 10 Glu-tRNA(GAG) + 12 Gly-tRNA(GGC) + 7 Gly-tRNA(GGG) + 17 Gly-tRNA(GGU) + 6 His-tRNA(CAC) + 11 His-tRNA(CAU) + 16 Ile-tRNA(AUA) + 10 Ile-tRNA(AUC) + 14 Ile-tRNA(AUU) + 7 Leu-tRNA(CUA) + 4 Leu-tRNA(CUC) + 3 Leu-tRNA(CUG) + 13 Leu-tRNA(CUU) + 14 Leu-tRNA(UUA) + 16 Leu-tRNA(UUG) + 20 Lys-tRNA(AAA) + 15 Lys-tRNA(AAG) + Met1-tRNA(AUG1) + 12 Met2-tRNA(AUG) + 7 Phe-tRNA(UUC) + 38 Phe-tRNA(UUU) + 6 Pro-tRNA(CCA) + 3 Pro-tRNA(CCC) + 10 Pro-tRNA(CCU) + 7 Ser-tRNA(AGC) + 10 Ser-tRNA(UCA) + 8 Ser-tRNA(UCC) + 6 Ser-tRNA(UCG) + 13 Ser-tRNA(UCU) + 10 Thr-tRNA(ACA) + 6 Thr-tRNA(ACC) + 7 Thr-tRNA(ACU) + 11 Trp-tRNA(UGG) + 10 Tyr-tRNA(UAC) + 8 Tyr-tRNA(UAU) + 3 Val-tRNA(GUA) + 7 Val-tRNA(GUC) + 5 Val-tRNA(GUG) + 6 Val-tRNA(GUU) + 13 Arg-tRNA(AGG) + 2 Arg-tRNA(CGC) + Arg-tRNA(CGG) + 5 Cys-tRNA(UGC) + 6 Cys-tRNA(UGU) + 6 Gly-tRNA(GGA) + 7 Pro-tRNA(CCG) + 13 Ser-tRNA(AGU) + 4 Thr-tRNA(ACG) + 5 Arg-tRNA(CGA) => 2588 H+ + 2588 phosphate + 1326 ADP + 1262 GDP + 20 tRNA(AAA) + 12 tRNA(AAC) + 15 tRNA(AAG) + 24 tRNA(AAU) + 10 tRNA(ACA) + 6 tRNA(ACC) + 7 tRNA(ACU) + 13 tRNA(AGA) + 7 tRNA(AGC) + 16 tRNA(AUA) + 10 tRNA(AUC) + 12 tRNA(AUG) + tRNA(AUG1) + 14 tRNA(AUU) + 15 tRNA(CAA) + 6 tRNA(CAC) + 9 tRNA(CAG) + 11 tRNA(CAU) + 6 tRNA(CCA) + 3 tRNA(CCC) + 10 tRNA(CCU) + tRNA(CGU) + 7 tRNA(CUA) + 4 tRNA(CUC) + 3 tRNA(CUG) + 13 tRNA(CUU) + 23 tRNA(GAA) + 21 tRNA(GAC) + 10 tRNA(GAG) + 28 tRNA(GAU) + 11 tRNA(GCA) + 7 tRNA(GCC) + 7 tRNA(GCG) + 8 tRNA(GCU) + 12 tRNA(GGC) + 7 tRNA(GGG) + 17 tRNA(GGU) + 3 tRNA(GUA) + 7 tRNA(GUC) + 5 tRNA(GUG) + 6 tRNA(GUU) + 10 tRNA(UAC) + 8 tRNA(UAU) + 10 tRNA(UCA) + 8 tRNA(UCC) + 6 tRNA(UCG) + 13 tRNA(UCU) + 11 tRNA(UGG) + 14 tRNA(UUA) + 7 tRNA(UUC) + 16 tRNA(UUG) + 38 tRNA(UUU) + 4 tRNA(ACG) + 13 tRNA(AGG) + 13 tRNA(AGU) + 7 tRNA(CCG) + 2 tRNA(CGC) + tRNA(CGG) + 6 tRNA(GGA) + 5 tRNA(UGC) + 6 tRNA(UGU) + 5 tRNA(CGA) + YER005W_peptide  (cytoplasm)
   Genes: Ribosome

9545. YER005W folding (YER005W_folding_cytoplasm)
   YER005W_peptide => YER005W_folding  (cytoplasm)

9546. YER005W Misfolding (YER005W_misfolding_cytoplasm)
   YER005W_folding => YER005W_misfolding  (cytoplasm)

9547. YER005W refolding (YER005W_refolding_cytoplasm)
   YER005W_misfolding => YER005W_folding  (cytoplasm)

9548. YER005W complex formation from its foldings (YER005W_complex_formation_cytoplasm)
   YER005W_folding => YER005W_complex  (cytoplasm)

9549. YER005W complex degradation_cytoplasm (YER005W_complex_degradation_cytoplasm)
   YER005W_complex => YER005W_subunit  (cytoplasm)

9550. degradation of YER005W Peptide (YER005W_subunit_degradation)
   819 H2O + 819 ATP + YER005W_subunit => 819 H+ + 819 phosphate + 33 L-glutamate + 13 L-methionine + 33 L-alanine + 24 L-glutamine + 819 ADP + 49 L-aspartate + 42 L-glycine + 35 L-arginine + 36 L-asparagine + 57 L-serine + 11 L-cysteine + 17 L-histidine + 40 L-isoleucine + 26 L-proline + 27 L-threonine + 11 L-tryptophan + 18 L-tyrosine + 57 L-leucine + 35 L-lysine + 45 L-phenylalanine + 21 L-valine  (cytoplasm)
   Genes: Proteasome

9551. YER005W Misfolding degradation (YER005W_degradation_misfolding_cytoplasm)
   YER005W_misfolding => YER005W_subunit  (cytoplasm)

9552. biosynthesis of YER014W Peptide (YER014W_translation)
   2198 H2O + 1118 ATP + 1080 GTP + 5 Ala-tRNA(GCA) + 6 Ala-tRNA(GCC) + 4 Ala-tRNA(GCG) + 8 Ala-tRNA(GCU) + 16 Arg-tRNA(AGA) + 22 Asn-tRNA(AAC) + 15 Asn-tRNA(AAU) + 17 Asp-tRNA(GAC) + 16 Asp-tRNA(GAU) + 12 Gln-tRNA(CAA) + 4 Gln-tRNA(CAG) + 18 Glu-tRNA(GAA) + 4 Glu-tRNA(GAG) + 10 Gly-tRNA(GGC) + 10 Gly-tRNA(GGG) + 12 Gly-tRNA(GGU) + 4 His-tRNA(CAC) + 3 His-tRNA(CAU) + 12 Ile-tRNA(AUA) + 9 Ile-tRNA(AUC) + 11 Ile-tRNA(AUU) + 12 Leu-tRNA(CUA) + 6 Leu-tRNA(CUC) + 8 Leu-tRNA(CUG) + 6 Leu-tRNA(CUU) + 16 Leu-tRNA(UUA) + 13 Leu-tRNA(UUG) + 31 Lys-tRNA(AAA) + 17 Lys-tRNA(AAG) + Met1-tRNA(AUG1) + 13 Met2-tRNA(AUG) + 5 Phe-tRNA(UUC) + 15 Phe-tRNA(UUU) + 9 Pro-tRNA(CCA) + 7 Pro-tRNA(CCC) + 6 Pro-tRNA(CCU) + 3 Ser-tRNA(AGC) + 7 Ser-tRNA(UCA) + 7 Ser-tRNA(UCC) + 2 Ser-tRNA(UCG) + 11 Ser-tRNA(UCU) + 14 Thr-tRNA(ACA) + 3 Thr-tRNA(ACC) + 7 Thr-tRNA(ACU) + 4 Trp-tRNA(UGG) + 7 Tyr-tRNA(UAC) + 8 Tyr-tRNA(UAU) + 9 Val-tRNA(GUA) + 5 Val-tRNA(GUC) + 4 Val-tRNA(GUG) + 16 Val-tRNA(GUU) + 6 Arg-tRNA(AGG) + 2 Arg-tRNA(CGC) + 2 Cys-tRNA(UGC) + 5 Cys-tRNA(UGU) + 14 Gly-tRNA(GGA) + 5 Pro-tRNA(CCG) + 8 Ser-tRNA(AGU) + 7 Thr-tRNA(ACG) => 2198 H+ + 2198 phosphate + 1118 ADP + 1080 GDP + 31 tRNA(AAA) + 22 tRNA(AAC) + 17 tRNA(AAG) + 15 tRNA(AAU) + 14 tRNA(ACA) + 3 tRNA(ACC) + 7 tRNA(ACU) + 16 tRNA(AGA) + 3 tRNA(AGC) + 12 tRNA(AUA) + 9 tRNA(AUC) + 13 tRNA(AUG) + tRNA(AUG1) + 11 tRNA(AUU) + 12 tRNA(CAA) + 4 tRNA(CAC) + 4 tRNA(CAG) + 3 tRNA(CAU) + 9 tRNA(CCA) + 7 tRNA(CCC) + 6 tRNA(CCU) + 12 tRNA(CUA) + 6 tRNA(CUC) + 8 tRNA(CUG) + 6 tRNA(CUU) + 18 tRNA(GAA) + 17 tRNA(GAC) + 4 tRNA(GAG) + 16 tRNA(GAU) + 5 tRNA(GCA) + 6 tRNA(GCC) + 4 tRNA(GCG) + 8 tRNA(GCU) + 10 tRNA(GGC) + 10 tRNA(GGG) + 12 tRNA(GGU) + 9 tRNA(GUA) + 5 tRNA(GUC) + 4 tRNA(GUG) + 16 tRNA(GUU) + 7 tRNA(UAC) + 8 tRNA(UAU) + 7 tRNA(UCA) + 7 tRNA(UCC) + 2 tRNA(UCG) + 11 tRNA(UCU) + 4 tRNA(UGG) + 16 tRNA(UUA) + 5 tRNA(UUC) + 13 tRNA(UUG) + 15 tRNA(UUU) + 7 tRNA(ACG) + 6 tRNA(AGG) + 8 tRNA(AGU) + 5 tRNA(CCG) + 2 tRNA(CGC) + 14 tRNA(GGA) + 2 tRNA(UGC) + 5 tRNA(UGU) + YER014W_peptide  (cytoplasm)
   Genes: Ribosome

9553. biosynthesis of YER015W Peptide (YER015W_translation)
   3006 H2O + 1516 ATP + 1490 GTP + 14 Ala-tRNA(GCA) + 18 Ala-tRNA(GCC) + 5 Ala-tRNA(GCG) + 11 Ala-tRNA(GCU) + 16 Arg-tRNA(AGA) + 8 Arg-tRNA(CGU) + 17 Asn-tRNA(AAC) + 19 Asn-tRNA(AAU) + 7 Asp-tRNA(GAC) + 36 Asp-tRNA(GAU) + 10 Gln-tRNA(CAA) + 7 Gln-tRNA(CAG) + 33 Glu-tRNA(GAA) + 12 Glu-tRNA(GAG) + 7 Gly-tRNA(GGC) + 3 Gly-tRNA(GGG) + 24 Gly-tRNA(GGU) + 4 His-tRNA(CAC) + 9 His-tRNA(CAU) + 14 Ile-tRNA(AUA) + 12 Ile-tRNA(AUC) + 25 Ile-tRNA(AUU) + 15 Leu-tRNA(CUA) + 3 Leu-tRNA(CUC) + 4 Leu-tRNA(CUG) + 4 Leu-tRNA(CUU) + 28 Leu-tRNA(UUA) + 24 Leu-tRNA(UUG) + 38 Lys-tRNA(AAA) + 17 Lys-tRNA(AAG) + Met1-tRNA(AUG1) + 11 Met2-tRNA(AUG) + 10 Phe-tRNA(UUC) + 32 Phe-tRNA(UUU) + 16 Pro-tRNA(CCA) + 5 Pro-tRNA(CCC) + 12 Pro-tRNA(CCU) + 5 Ser-tRNA(AGC) + 10 Ser-tRNA(UCA) + 5 Ser-tRNA(UCC) + 10 Ser-tRNA(UCG) + 20 Ser-tRNA(UCU) + 12 Thr-tRNA(ACA) + 12 Thr-tRNA(ACC) + 16 Thr-tRNA(ACU) + 5 Trp-tRNA(UGG) + 11 Tyr-tRNA(UAC) + 14 Tyr-tRNA(UAU) + 9 Val-tRNA(GUA) + 8 Val-tRNA(GUC) + 7 Val-tRNA(GUG) + 20 Val-tRNA(GUU) + 7 Arg-tRNA(AGG) + 2 Arg-tRNA(CGC) + Arg-tRNA(CGG) + 4 Cys-tRNA(UGC) + 9 Cys-tRNA(UGU) + 9 Gly-tRNA(GGA) + 5 Pro-tRNA(CCG) + 4 Ser-tRNA(AGU) + 7 Thr-tRNA(ACG) + Arg-tRNA(CGA) => 3006 H+ + 3006 phosphate + 1516 ADP + 1490 GDP + 38 tRNA(AAA) + 17 tRNA(AAC) + 17 tRNA(AAG) + 19 tRNA(AAU) + 12 tRNA(ACA) + 12 tRNA(ACC) + 16 tRNA(ACU) + 16 tRNA(AGA) + 5 tRNA(AGC) + 14 tRNA(AUA) + 12 tRNA(AUC) + 11 tRNA(AUG) + tRNA(AUG1) + 25 tRNA(AUU) + 10 tRNA(CAA) + 4 tRNA(CAC) + 7 tRNA(CAG) + 9 tRNA(CAU) + 16 tRNA(CCA) + 5 tRNA(CCC) + 12 tRNA(CCU) + 8 tRNA(CGU) + 15 tRNA(CUA) + 3 tRNA(CUC) + 4 tRNA(CUG) + 4 tRNA(CUU) + 33 tRNA(GAA) + 7 tRNA(GAC) + 12 tRNA(GAG) + 36 tRNA(GAU) + 14 tRNA(GCA) + 18 tRNA(GCC) + 5 tRNA(GCG) + 11 tRNA(GCU) + 7 tRNA(GGC) + 3 tRNA(GGG) + 24 tRNA(GGU) + 9 tRNA(GUA) + 8 tRNA(GUC) + 7 tRNA(GUG) + 20 tRNA(GUU) + 11 tRNA(UAC) + 14 tRNA(UAU) + 10 tRNA(UCA) + 5 tRNA(UCC) + 10 tRNA(UCG) + 20 tRNA(UCU) + 5 tRNA(UGG) + 28 tRNA(UUA) + 10 tRNA(UUC) + 24 tRNA(UUG) + 32 tRNA(UUU) + 7 tRNA(ACG) + 7 tRNA(AGG) + 4 tRNA(AGU) + 5 tRNA(CCG) + 2 tRNA(CGC) + tRNA(CGG) + 9 tRNA(GGA) + 4 tRNA(UGC) + 9 tRNA(UGU) + tRNA(CGA) + YER015W_peptide  (cytoplasm)
   Genes: Ribosome

9554. biosynthesis of YER019W Peptide (YER019W_translation)
   1910 H2O + 954 ATP + 956 GTP + 10 Ala-tRNA(GCA) + 15 Ala-tRNA(GCC) + 9 Ala-tRNA(GCG) + 6 Ala-tRNA(GCU) + 12 Arg-tRNA(AGA) + 7 Arg-tRNA(CGU) + 12 Asn-tRNA(AAC) + 4 Asn-tRNA(AAU) + 14 Asp-tRNA(GAC) + 13 Asp-tRNA(GAU) + 12 Gln-tRNA(CAA) + 8 Gln-tRNA(CAG) + 13 Glu-tRNA(GAA) + 12 Glu-tRNA(GAG) + 10 Gly-tRNA(GGC) + 6 Gly-tRNA(GGG) + 9 Gly-tRNA(GGU) + 11 His-tRNA(CAC) + 5 His-tRNA(CAU) + 10 Ile-tRNA(AUA) + 14 Ile-tRNA(AUC) + 8 Ile-tRNA(AUU) + 3 Leu-tRNA(CUA) + 6 Leu-tRNA(CUC) + 12 Leu-tRNA(CUG) + 8 Leu-tRNA(CUU) + 3 Leu-tRNA(UUA) + 18 Leu-tRNA(UUG) + 10 Lys-tRNA(AAA) + 13 Lys-tRNA(AAG) + Met1-tRNA(AUG1) + 5 Met2-tRNA(AUG) + 13 Phe-tRNA(UUC) + 8 Phe-tRNA(UUU) + 5 Pro-tRNA(CCA) + 4 Pro-tRNA(CCC) + 3 Pro-tRNA(CCU) + 2 Ser-tRNA(AGC) + 4 Ser-tRNA(UCA) + 15 Ser-tRNA(UCC) + 4 Ser-tRNA(UCG) + 9 Ser-tRNA(UCU) + 7 Thr-tRNA(ACA) + 10 Thr-tRNA(ACC) + 4 Thr-tRNA(ACU) + 10 Trp-tRNA(UGG) + 12 Tyr-tRNA(UAC) + 6 Tyr-tRNA(UAU) + 3 Val-tRNA(GUA) + 10 Val-tRNA(GUC) + 8 Val-tRNA(GUG) + 3 Val-tRNA(GUU) + 7 Arg-tRNA(AGG) + Arg-tRNA(CGC) + 2 Arg-tRNA(CGG) + 6 Cys-tRNA(UGC) + 4 Cys-tRNA(UGU) + 2 Gly-tRNA(GGA) + 5 Pro-tRNA(CCG) + 5 Ser-tRNA(AGU) + 6 Thr-tRNA(ACG) => 1910 H+ + 1910 phosphate + 954 ADP + 956 GDP + 10 tRNA(AAA) + 12 tRNA(AAC) + 13 tRNA(AAG) + 4 tRNA(AAU) + 7 tRNA(ACA) + 10 tRNA(ACC) + 4 tRNA(ACU) + 12 tRNA(AGA) + 2 tRNA(AGC) + 10 tRNA(AUA) + 14 tRNA(AUC) + 5 tRNA(AUG) + tRNA(AUG1) + 8 tRNA(AUU) + 12 tRNA(CAA) + 11 tRNA(CAC) + 8 tRNA(CAG) + 5 tRNA(CAU) + 5 tRNA(CCA) + 4 tRNA(CCC) + 3 tRNA(CCU) + 7 tRNA(CGU) + 3 tRNA(CUA) + 6 tRNA(CUC) + 12 tRNA(CUG) + 8 tRNA(CUU) + 13 tRNA(GAA) + 14 tRNA(GAC) + 12 tRNA(GAG) + 13 tRNA(GAU) + 10 tRNA(GCA) + 15 tRNA(GCC) + 9 tRNA(GCG) + 6 tRNA(GCU) + 10 tRNA(GGC) + 6 tRNA(GGG) + 9 tRNA(GGU) + 3 tRNA(GUA) + 10 tRNA(GUC) + 8 tRNA(GUG) + 3 tRNA(GUU) + 12 tRNA(UAC) + 6 tRNA(UAU) + 4 tRNA(UCA) + 15 tRNA(UCC) + 4 tRNA(UCG) + 9 tRNA(UCU) + 10 tRNA(UGG) + 3 tRNA(UUA) + 13 tRNA(UUC) + 18 tRNA(UUG) + 8 tRNA(UUU) + 6 tRNA(ACG) + 7 tRNA(AGG) + 5 tRNA(AGU) + 5 tRNA(CCG) + tRNA(CGC) + 2 tRNA(CGG) + 2 tRNA(GGA) + 6 tRNA(UGC) + 4 tRNA(UGU) + YER019W_peptide  (cytoplasm)
   Genes: Ribosome

9555. biosynthesis of YER023W Peptide (YER023W_translation)
   1193 H2O + 619 ATP + 574 GTP + 5 Ala-tRNA(GCA) + 6 Ala-tRNA(GCC) + 3 Ala-tRNA(GCG) + 14 Ala-tRNA(GCU) + 2 Arg-tRNA(CGU) + 6 Asn-tRNA(AAC) + 3 Asn-tRNA(AAU) + 2 Asp-tRNA(GAC) + 5 Asp-tRNA(GAU) + 11 Gln-tRNA(CAA) + 15 Glu-tRNA(GAA) + 8 Glu-tRNA(GAG) + 6 Gly-tRNA(GGC) + 3 Gly-tRNA(GGG) + 13 Gly-tRNA(GGU) + His-tRNA(CAC) + 3 His-tRNA(CAU) + 3 Ile-tRNA(AUC) + 10 Ile-tRNA(AUU) + 3 Leu-tRNA(CUA) + Leu-tRNA(CUC) + 2 Leu-tRNA(CUG) + 6 Leu-tRNA(CUU) + 6 Leu-tRNA(UUA) + 10 Leu-tRNA(UUG) + 8 Lys-tRNA(AAA) + 14 Lys-tRNA(AAG) + Met1-tRNA(AUG1) + 8 Met2-tRNA(AUG) + Phe-tRNA(UUC) + 3 Phe-tRNA(UUU) + 7 Pro-tRNA(CCA) + Pro-tRNA(CCC) + 4 Pro-tRNA(CCU) + 7 Ser-tRNA(AGC) + 3 Ser-tRNA(UCA) + 7 Ser-tRNA(UCC) + 2 Ser-tRNA(UCU) + 8 Thr-tRNA(ACA) + 2 Thr-tRNA(ACC) + 6 Thr-tRNA(ACU) + Trp-tRNA(UGG) + 7 Tyr-tRNA(UAC) + 2 Tyr-tRNA(UAU) + 2 Val-tRNA(GUA) + 6 Val-tRNA(GUC) + 6 Val-tRNA(GUG) + 16 Val-tRNA(GUU) + 4 Cys-tRNA(UGC) + 3 Cys-tRNA(UGU) + 4 Gly-tRNA(GGA) + 4 Ser-tRNA(AGU) + 2 Thr-tRNA(ACG) => 1193 H+ + 1193 phosphate + 619 ADP + 574 GDP + 8 tRNA(AAA) + 6 tRNA(AAC) + 14 tRNA(AAG) + 3 tRNA(AAU) + 8 tRNA(ACA) + 2 tRNA(ACC) + 6 tRNA(ACU) + 7 tRNA(AGC) + 3 tRNA(AUC) + 8 tRNA(AUG) + tRNA(AUG1) + 10 tRNA(AUU) + 11 tRNA(CAA) + tRNA(CAC) + 3 tRNA(CAU) + 7 tRNA(CCA) + tRNA(CCC) + 4 tRNA(CCU) + 2 tRNA(CGU) + 3 tRNA(CUA) + tRNA(CUC) + 2 tRNA(CUG) + 6 tRNA(CUU) + 15 tRNA(GAA) + 2 tRNA(GAC) + 8 tRNA(GAG) + 5 tRNA(GAU) + 5 tRNA(GCA) + 6 tRNA(GCC) + 3 tRNA(GCG) + 14 tRNA(GCU) + 6 tRNA(GGC) + 3 tRNA(GGG) + 13 tRNA(GGU) + 2 tRNA(GUA) + 6 tRNA(GUC) + 6 tRNA(GUG) + 16 tRNA(GUU) + 7 tRNA(UAC) + 2 tRNA(UAU) + 3 tRNA(UCA) + 7 tRNA(UCC) + 2 tRNA(UCU) + tRNA(UGG) + 6 tRNA(UUA) + tRNA(UUC) + 10 tRNA(UUG) + 3 tRNA(UUU) + 2 tRNA(ACG) + 4 tRNA(AGU) + 4 tRNA(GGA) + 4 tRNA(UGC) + 3 tRNA(UGU) + YER023W_peptide  (cytoplasm)
   Genes: Ribosome

9556. YER023W folding (YER023W_folding_cytoplasm)
   YER023W_peptide => YER023W_folding  (cytoplasm)

9557. YER023W Misfolding (YER023W_misfolding_cytoplasm)
   YER023W_folding => YER023W_misfolding  (cytoplasm)

9558. YER023W refolding (YER023W_refolding_cytoplasm)
   YER023W_misfolding => YER023W_folding  (cytoplasm)

9559. YER023W complex formation from its foldings (YER023W_complex_formation_cytoplasm)
   4 YER023W_folding => YER023W_complex  (cytoplasm)

9560. YER023W complex degradation_cytoplasm (YER023W_complex_degradation_cytoplasm)
   YER023W_complex => 4 YER023W_subunit  (cytoplasm)

9561. degradation of YER023W Peptide (YER023W_subunit_degradation)
   371 H2O + 371 ATP + YER023W_subunit => 371 H+ + 371 phosphate + 23 L-glutamate + 9 L-methionine + 28 L-alanine + 11 L-glutamine + 371 ADP + 7 L-aspartate + 26 L-glycine + 2 L-arginine + 9 L-asparagine + 23 L-serine + 7 L-cysteine + 4 L-histidine + 13 L-isoleucine + 12 L-proline + 18 L-threonine + L-tryptophan + 9 L-tyrosine + 28 L-leucine + 22 L-lysine + 4 L-phenylalanine + 30 L-valine  (cytoplasm)
   Genes: Proteasome

9562. YER023W Misfolding degradation (YER023W_degradation_misfolding_cytoplasm)
   YER023W_misfolding => YER023W_subunit  (cytoplasm)

9563. biosynthesis of YER024W Peptide (YER024W_translation)
   3760 H2O + 1912 ATP + 1848 GTP + 14 Ala-tRNA(GCA) + 8 Ala-tRNA(GCC) + 6 Ala-tRNA(GCG) + 22 Ala-tRNA(GCU) + 14 Arg-tRNA(AGA) + 9 Arg-tRNA(CGU) + 20 Asn-tRNA(AAC) + 31 Asn-tRNA(AAU) + 27 Asp-tRNA(GAC) + 48 Asp-tRNA(GAU) + 22 Gln-tRNA(CAA) + 13 Gln-tRNA(CAG) + 37 Glu-tRNA(GAA) + 12 Glu-tRNA(GAG) + 22 Gly-tRNA(GGC) + 7 Gly-tRNA(GGG) + 16 Gly-tRNA(GGU) + 9 His-tRNA(CAC) + 18 His-tRNA(CAU) + 17 Ile-tRNA(AUA) + 16 Ile-tRNA(AUC) + 24 Ile-tRNA(AUU) + 8 Leu-tRNA(CUA) + 4 Leu-tRNA(CUC) + 12 Leu-tRNA(CUG) + 5 Leu-tRNA(CUU) + 26 Leu-tRNA(UUA) + 27 Leu-tRNA(UUG) + 40 Lys-tRNA(AAA) + 18 Lys-tRNA(AAG) + Met1-tRNA(AUG1) + 13 Met2-tRNA(AUG) + 15 Phe-tRNA(UUC) + 24 Phe-tRNA(UUU) + 14 Pro-tRNA(CCA) + 7 Pro-tRNA(CCC) + 15 Pro-tRNA(CCU) + 7 Ser-tRNA(AGC) + 22 Ser-tRNA(UCA) + 14 Ser-tRNA(UCC) + 8 Ser-tRNA(UCG) + 27 Ser-tRNA(UCU) + 22 Thr-tRNA(ACA) + 15 Thr-tRNA(ACC) + 22 Thr-tRNA(ACU) + 7 Trp-tRNA(UGG) + 9 Tyr-tRNA(UAC) + 16 Tyr-tRNA(UAU) + 9 Val-tRNA(GUA) + 11 Val-tRNA(GUC) + 16 Val-tRNA(GUG) + 16 Val-tRNA(GUU) + 14 Arg-tRNA(AGG) + 6 Arg-tRNA(CGC) + 2 Arg-tRNA(CGG) + 2 Cys-tRNA(UGC) + 7 Cys-tRNA(UGU) + 5 Gly-tRNA(GGA) + 3 Pro-tRNA(CCG) + 16 Ser-tRNA(AGU) + 3 Thr-tRNA(ACG) + 3 Arg-tRNA(CGA) => 3760 H+ + 3760 phosphate + 1912 ADP + 1848 GDP + 40 tRNA(AAA) + 20 tRNA(AAC) + 18 tRNA(AAG) + 31 tRNA(AAU) + 22 tRNA(ACA) + 15 tRNA(ACC) + 22 tRNA(ACU) + 14 tRNA(AGA) + 7 tRNA(AGC) + 17 tRNA(AUA) + 16 tRNA(AUC) + 13 tRNA(AUG) + tRNA(AUG1) + 24 tRNA(AUU) + 22 tRNA(CAA) + 9 tRNA(CAC) + 13 tRNA(CAG) + 18 tRNA(CAU) + 14 tRNA(CCA) + 7 tRNA(CCC) + 15 tRNA(CCU) + 9 tRNA(CGU) + 8 tRNA(CUA) + 4 tRNA(CUC) + 12 tRNA(CUG) + 5 tRNA(CUU) + 37 tRNA(GAA) + 27 tRNA(GAC) + 12 tRNA(GAG) + 48 tRNA(GAU) + 14 tRNA(GCA) + 8 tRNA(GCC) + 6 tRNA(GCG) + 22 tRNA(GCU) + 22 tRNA(GGC) + 7 tRNA(GGG) + 16 tRNA(GGU) + 9 tRNA(GUA) + 11 tRNA(GUC) + 16 tRNA(GUG) + 16 tRNA(GUU) + 9 tRNA(UAC) + 16 tRNA(UAU) + 22 tRNA(UCA) + 14 tRNA(UCC) + 8 tRNA(UCG) + 27 tRNA(UCU) + 7 tRNA(UGG) + 26 tRNA(UUA) + 15 tRNA(UUC) + 27 tRNA(UUG) + 24 tRNA(UUU) + 3 tRNA(ACG) + 14 tRNA(AGG) + 16 tRNA(AGU) + 3 tRNA(CCG) + 6 tRNA(CGC) + 2 tRNA(CGG) + 5 tRNA(GGA) + 2 tRNA(UGC) + 7 tRNA(UGU) + 3 tRNA(CGA) + YER024W_peptide  (cytoplasm)
   Genes: Ribosome

9564. YER024W folding (YER024W_folding_cytoplasm)
   YER024W_peptide => YER024W_folding  (cytoplasm)

9565. YER024W Misfolding (YER024W_misfolding_cytoplasm)
   YER024W_folding => YER024W_misfolding  (cytoplasm)

9566. YER024W refolding (YER024W_refolding_cytoplasm)
   YER024W_misfolding => YER024W_folding  (cytoplasm)

9567. YER024W complex formation from its foldings (YER024W_complex_formation_cytoplasm)
   YER024W_folding => YER024W_complex  (cytoplasm)

9568. YER024W complex degradation_cytoplasm (YER024W_complex_degradation_cytoplasm)
   YER024W_complex => YER024W_subunit  (cytoplasm)

9569. degradation of YER024W Peptide (YER024W_subunit_degradation)
   1199 H2O + 1199 ATP + YER024W_subunit => 1199 H+ + 1199 phosphate + 49 L-glutamate + 14 L-methionine + 50 L-alanine + 35 L-glutamine + 1199 ADP + 75 L-aspartate + 50 L-glycine + 48 L-arginine + 51 L-asparagine + 94 L-serine + 9 L-cysteine + 27 L-histidine + 57 L-isoleucine + 39 L-proline + 62 L-threonine + 7 L-tryptophan + 25 L-tyrosine + 82 L-leucine + 58 L-lysine + 39 L-phenylalanine + 52 L-valine  (cytoplasm)
   Genes: Proteasome

9570. YER024W Misfolding degradation (YER024W_degradation_misfolding_cytoplasm)
   YER024W_misfolding => YER024W_subunit  (cytoplasm)

9571. biosynthesis of YER026C Peptide (YER026C_translation)
   1146 H2O + 592 ATP + 554 GTP + 6 Ala-tRNA(GCA) + 6 Ala-tRNA(GCC) + Ala-tRNA(GCG) + 6 Ala-tRNA(GCU) + 8 Arg-tRNA(AGA) + 2 Arg-tRNA(CGU) + Asn-tRNA(AAC) + 8 Asn-tRNA(AAU) + 9 Asp-tRNA(GAC) + 9 Asp-tRNA(GAU) + 6 Gln-tRNA(CAA) + Gln-tRNA(CAG) + 10 Glu-tRNA(GAA) + Glu-tRNA(GAG) + 3 Gly-tRNA(GGC) + 4 Gly-tRNA(GGG) + 8 Gly-tRNA(GGU) + 2 His-tRNA(CAC) + 7 His-tRNA(CAU) + 3 Ile-tRNA(AUA) + 4 Ile-tRNA(AUC) + 12 Ile-tRNA(AUU) + 2 Leu-tRNA(CUA) + 4 Leu-tRNA(CUG) + 3 Leu-tRNA(CUU) + 8 Leu-tRNA(UUA) + 10 Leu-tRNA(UUG) + 6 Lys-tRNA(AAA) + 3 Lys-tRNA(AAG) + Met1-tRNA(AUG1) + 10 Met2-tRNA(AUG) + 9 Phe-tRNA(UUC) + 17 Phe-tRNA(UUU) + 7 Pro-tRNA(CCA) + 2 Pro-tRNA(CCC) + 4 Pro-tRNA(CCU) + 4 Ser-tRNA(AGC) + 3 Ser-tRNA(UCA) + 2 Ser-tRNA(UCC) + Ser-tRNA(UCG) + 8 Ser-tRNA(UCU) + 7 Thr-tRNA(ACA) + 2 Thr-tRNA(ACC) + 5 Thr-tRNA(ACU) + 3 Tyr-tRNA(UAC) + 3 Tyr-tRNA(UAU) + 4 Val-tRNA(GUA) + 5 Val-tRNA(GUC) + 2 Val-tRNA(GUG) + 5 Val-tRNA(GUU) + 4 Arg-tRNA(AGG) + Cys-tRNA(UGC) + 4 Cys-tRNA(UGU) + 4 Gly-tRNA(GGA) + Pro-tRNA(CCG) + 3 Ser-tRNA(AGU) + 2 Thr-tRNA(ACG) => 1146 H+ + 1146 phosphate + 592 ADP + 554 GDP + 6 tRNA(AAA) + tRNA(AAC) + 3 tRNA(AAG) + 8 tRNA(AAU) + 7 tRNA(ACA) + 2 tRNA(ACC) + 5 tRNA(ACU) + 8 tRNA(AGA) + 4 tRNA(AGC) + 3 tRNA(AUA) + 4 tRNA(AUC) + 10 tRNA(AUG) + tRNA(AUG1) + 12 tRNA(AUU) + 6 tRNA(CAA) + 2 tRNA(CAC) + tRNA(CAG) + 7 tRNA(CAU) + 7 tRNA(CCA) + 2 tRNA(CCC) + 4 tRNA(CCU) + 2 tRNA(CGU) + 2 tRNA(CUA) + 4 tRNA(CUG) + 3 tRNA(CUU) + 10 tRNA(GAA) + 9 tRNA(GAC) + tRNA(GAG) + 9 tRNA(GAU) + 6 tRNA(GCA) + 6 tRNA(GCC) + tRNA(GCG) + 6 tRNA(GCU) + 3 tRNA(GGC) + 4 tRNA(GGG) + 8 tRNA(GGU) + 4 tRNA(GUA) + 5 tRNA(GUC) + 2 tRNA(GUG) + 5 tRNA(GUU) + 3 tRNA(UAC) + 3 tRNA(UAU) + 3 tRNA(UCA) + 2 tRNA(UCC) + tRNA(UCG) + 8 tRNA(UCU) + 8 tRNA(UUA) + 9 tRNA(UUC) + 10 tRNA(UUG) + 17 tRNA(UUU) + 2 tRNA(ACG) + 4 tRNA(AGG) + 3 tRNA(AGU) + tRNA(CCG) + 4 tRNA(GGA) + tRNA(UGC) + 4 tRNA(UGU) + YER026C_peptide  (cytoplasm)
   Genes: Ribosome

9572. biosynthesis of YER037W Peptide (YER037W_translation)
   1398 H2O + 754 ATP + 644 GTP + 3 Ala-tRNA(GCA) + 3 Ala-tRNA(GCC) + Ala-tRNA(GCG) + 4 Ala-tRNA(GCU) + 5 Arg-tRNA(AGA) + Arg-tRNA(CGU) + 5 Asn-tRNA(AAC) + 13 Asn-tRNA(AAU) + 10 Asp-tRNA(GAC) + 16 Asp-tRNA(GAU) + 15 Gln-tRNA(CAA) + 4 Gln-tRNA(CAG) + 15 Glu-tRNA(GAA) + 10 Glu-tRNA(GAG) + 4 Gly-tRNA(GGC) + 4 Gly-tRNA(GGG) + 2 Gly-tRNA(GGU) + 2 His-tRNA(CAC) + 5 His-tRNA(CAU) + 8 Ile-tRNA(AUA) + 12 Ile-tRNA(AUC) + 8 Ile-tRNA(AUU) + 6 Leu-tRNA(CUA) + 2 Leu-tRNA(CUC) + 3 Leu-tRNA(CUG) + Leu-tRNA(CUU) + 9 Leu-tRNA(UUA) + 13 Leu-tRNA(UUG) + 17 Lys-tRNA(AAA) + 12 Lys-tRNA(AAG) + Met1-tRNA(AUG1) + 5 Met2-tRNA(AUG) + 7 Phe-tRNA(UUC) + 10 Phe-tRNA(UUU) + 4 Pro-tRNA(CCA) + 2 Pro-tRNA(CCC) + 4 Pro-tRNA(CCU) + 5 Ser-tRNA(AGC) + 7 Ser-tRNA(UCA) + 4 Ser-tRNA(UCC) + 3 Ser-tRNA(UCG) + 2 Ser-tRNA(UCU) + 5 Thr-tRNA(ACA) + Thr-tRNA(ACC) + 3 Thr-tRNA(ACU) + 4 Trp-tRNA(UGG) + 7 Tyr-tRNA(UAC) + 8 Tyr-tRNA(UAU) + 2 Val-tRNA(GUA) + 2 Val-tRNA(GUC) + 3 Val-tRNA(GUG) + 6 Val-tRNA(GUU) + Arg-tRNA(AGG) + Arg-tRNA(CGC) + Arg-tRNA(CGG) + 2 Cys-tRNA(UGC) + Cys-tRNA(UGU) + Gly-tRNA(GGA) + 2 Pro-tRNA(CCG) + Ser-tRNA(AGU) + Thr-tRNA(ACG) + 2 Arg-tRNA(CGA) => 1398 H+ + 1398 phosphate + 754 ADP + 644 GDP + 17 tRNA(AAA) + 5 tRNA(AAC) + 12 tRNA(AAG) + 13 tRNA(AAU) + 5 tRNA(ACA) + tRNA(ACC) + 3 tRNA(ACU) + 5 tRNA(AGA) + 5 tRNA(AGC) + 8 tRNA(AUA) + 12 tRNA(AUC) + 5 tRNA(AUG) + tRNA(AUG1) + 8 tRNA(AUU) + 15 tRNA(CAA) + 2 tRNA(CAC) + 4 tRNA(CAG) + 5 tRNA(CAU) + 4 tRNA(CCA) + 2 tRNA(CCC) + 4 tRNA(CCU) + tRNA(CGU) + 6 tRNA(CUA) + 2 tRNA(CUC) + 3 tRNA(CUG) + tRNA(CUU) + 15 tRNA(GAA) + 10 tRNA(GAC) + 10 tRNA(GAG) + 16 tRNA(GAU) + 3 tRNA(GCA) + 3 tRNA(GCC) + tRNA(GCG) + 4 tRNA(GCU) + 4 tRNA(GGC) + 4 tRNA(GGG) + 2 tRNA(GGU) + 2 tRNA(GUA) + 2 tRNA(GUC) + 3 tRNA(GUG) + 6 tRNA(GUU) + 7 tRNA(UAC) + 8 tRNA(UAU) + 7 tRNA(UCA) + 4 tRNA(UCC) + 3 tRNA(UCG) + 2 tRNA(UCU) + 4 tRNA(UGG) + 9 tRNA(UUA) + 7 tRNA(UUC) + 13 tRNA(UUG) + 10 tRNA(UUU) + tRNA(ACG) + tRNA(AGG) + tRNA(AGU) + 2 tRNA(CCG) + tRNA(CGC) + tRNA(CGG) + tRNA(GGA) + 2 tRNA(UGC) + tRNA(UGU) + 2 tRNA(CGA) + YER037W_peptide  (cytoplasm)
   Genes: Ribosome

9573. YER037W folding (YER037W_folding_cytoplasm)
   YER037W_peptide => YER037W_folding  (cytoplasm)

9574. YER037W Misfolding (YER037W_misfolding_cytoplasm)
   YER037W_folding => YER037W_misfolding  (cytoplasm)

9575. YER037W refolding (YER037W_refolding_cytoplasm)
   YER037W_misfolding => YER037W_folding  (cytoplasm)

9576. YER037W complex formation from its foldings (YER037W_complex_formation_cytoplasm)
   YER037W_folding => YER037W_complex  (cytoplasm)

9577. YER037W complex degradation_cytoplasm (YER037W_complex_degradation_cytoplasm)
   YER037W_complex => YER037W_subunit  (cytoplasm)

9578. degradation of YER037W Peptide (YER037W_subunit_degradation)
   417 H2O + 417 ATP + YER037W_subunit => 417 H+ + 417 phosphate + 25 L-glutamate + 6 L-methionine + 11 L-alanine + 19 L-glutamine + 417 ADP + 26 L-aspartate + 11 L-glycine + 11 L-arginine + 18 L-asparagine + 22 L-serine + 3 L-cysteine + 7 L-histidine + 28 L-isoleucine + 12 L-proline + 10 L-threonine + 4 L-tryptophan + 15 L-tyrosine + 34 L-leucine + 29 L-lysine + 17 L-phenylalanine + 13 L-valine  (cytoplasm)
   Genes: Proteasome

9579. YER037W Misfolding degradation (YER037W_degradation_misfolding_cytoplasm)
   YER037W_misfolding => YER037W_subunit  (cytoplasm)

9580. biosynthesis of YER043C Peptide (YER043C_translation)
   1828 H2O + 928 ATP + 900 GTP + Ala-tRNA(GCA) + 17 Ala-tRNA(GCC) + 27 Ala-tRNA(GCU) + 12 Arg-tRNA(AGA) + 3 Arg-tRNA(CGU) + 18 Asn-tRNA(AAC) + 9 Asp-tRNA(GAC) + 14 Asp-tRNA(GAU) + 14 Gln-tRNA(CAA) + 31 Glu-tRNA(GAA) + Glu-tRNA(GAG) + 7 Gly-tRNA(GGC) + 29 Gly-tRNA(GGU) + 11 His-tRNA(CAC) + 5 His-tRNA(CAU) + 13 Ile-tRNA(AUC) + 17 Ile-tRNA(AUU) + Leu-tRNA(CUG) + Leu-tRNA(CUU) + 13 Leu-tRNA(UUA) + 26 Leu-tRNA(UUG) + 8 Lys-tRNA(AAA) + 21 Lys-tRNA(AAG) + Met1-tRNA(AUG1) + 11 Met2-tRNA(AUG) + 13 Phe-tRNA(UUC) + 4 Phe-tRNA(UUU) + 10 Pro-tRNA(CCA) + 3 Pro-tRNA(CCU) + Ser-tRNA(UCA) + 8 Ser-tRNA(UCC) + Ser-tRNA(UCG) + 11 Ser-tRNA(UCU) + Thr-tRNA(ACA) + 9 Thr-tRNA(ACC) + 11 Thr-tRNA(ACU) + 4 Trp-tRNA(UGG) + 9 Tyr-tRNA(UAC) + 3 Tyr-tRNA(UAU) + 14 Val-tRNA(GUC) + 23 Val-tRNA(GUU) + Cys-tRNA(UGC) + 10 Cys-tRNA(UGU) + Gly-tRNA(GGA) + Ser-tRNA(AGU) => 1828 H+ + 1828 phosphate + 928 ADP + 900 GDP + 8 tRNA(AAA) + 18 tRNA(AAC) + 21 tRNA(AAG) + tRNA(ACA) + 9 tRNA(ACC) + 11 tRNA(ACU) + 12 tRNA(AGA) + 13 tRNA(AUC) + 11 tRNA(AUG) + tRNA(AUG1) + 17 tRNA(AUU) + 14 tRNA(CAA) + 11 tRNA(CAC) + 5 tRNA(CAU) + 10 tRNA(CCA) + 3 tRNA(CCU) + 3 tRNA(CGU) + tRNA(CUG) + tRNA(CUU) + 31 tRNA(GAA) + 9 tRNA(GAC) + tRNA(GAG) + 14 tRNA(GAU) + tRNA(GCA) + 17 tRNA(GCC) + 27 tRNA(GCU) + 7 tRNA(GGC) + 29 tRNA(GGU) + 14 tRNA(GUC) + 23 tRNA(GUU) + 9 tRNA(UAC) + 3 tRNA(UAU) + tRNA(UCA) + 8 tRNA(UCC) + tRNA(UCG) + 11 tRNA(UCU) + 4 tRNA(UGG) + 13 tRNA(UUA) + 13 tRNA(UUC) + 26 tRNA(UUG) + 4 tRNA(UUU) + tRNA(AGU) + tRNA(GGA) + tRNA(UGC) + 10 tRNA(UGU) + YER043C_peptide  (cytoplasm)
   Genes: Ribosome

9581. YER043C folding (YER043C_folding_cytoplasm)
   YER043C_peptide => YER043C_folding  (cytoplasm)

9582. YER043C Misfolding (YER043C_misfolding_cytoplasm)
   YER043C_folding => YER043C_misfolding  (cytoplasm)

9583. YER043C refolding (YER043C_refolding_cytoplasm)
   YER043C_misfolding => YER043C_folding  (cytoplasm)

9584. YER043C complex formation from its foldings (YER043C_complex_formation_cytoplasm)
   YER043C_folding => YER043C_complex  (cytoplasm)

9585. YER043C complex degradation_cytoplasm (YER043C_complex_degradation_cytoplasm)
   YER043C_complex => YER043C_subunit  (cytoplasm)

9586. degradation of YER043C Peptide (YER043C_subunit_degradation)
   583 H2O + 583 ATP + YER043C_subunit => 583 H+ + 583 phosphate + 32 L-glutamate + 12 L-methionine + 45 L-alanine + 14 L-glutamine + 583 ADP + 23 L-aspartate + 37 L-glycine + 15 L-arginine + 18 L-asparagine + 22 L-serine + 11 L-cysteine + 16 L-histidine + 30 L-isoleucine + 13 L-proline + 21 L-threonine + 4 L-tryptophan + 12 L-tyrosine + 41 L-leucine + 29 L-lysine + 17 L-phenylalanine + 37 L-valine  (cytoplasm)
   Genes: Proteasome

9587. YER043C Misfolding degradation (YER043C_degradation_misfolding_cytoplasm)
   YER043C_misfolding => YER043C_subunit  (cytoplasm)

9588. biosynthesis of YER052C Peptide (YER052C_translation)
   2254 H2O + 1198 ATP + 1056 GTP + 6 Ala-tRNA(GCA) + 11 Ala-tRNA(GCC) + Ala-tRNA(GCG) + 19 Ala-tRNA(GCU) + 7 Arg-tRNA(AGA) + 9 Arg-tRNA(CGU) + 9 Asn-tRNA(AAC) + 17 Asn-tRNA(AAU) + 10 Asp-tRNA(GAC) + 20 Asp-tRNA(GAU) + 18 Gln-tRNA(CAA) + 28 Glu-tRNA(GAA) + 5 Glu-tRNA(GAG) + 5 Gly-tRNA(GGC) + 2 Gly-tRNA(GGG) + 20 Gly-tRNA(GGU) + 2 His-tRNA(CAC) + 10 His-tRNA(CAU) + 9 Ile-tRNA(AUA) + 13 Ile-tRNA(AUC) + 19 Ile-tRNA(AUU) + 6 Leu-tRNA(CUA) + Leu-tRNA(CUC) + 6 Leu-tRNA(CUG) + 5 Leu-tRNA(CUU) + 15 Leu-tRNA(UUA) + 16 Leu-tRNA(UUG) + 18 Lys-tRNA(AAA) + 21 Lys-tRNA(AAG) + Met1-tRNA(AUG1) + 8 Met2-tRNA(AUG) + 10 Phe-tRNA(UUC) + 11 Phe-tRNA(UUU) + 10 Pro-tRNA(CCA) + 4 Pro-tRNA(CCC) + 9 Pro-tRNA(CCU) + 2 Ser-tRNA(AGC) + 9 Ser-tRNA(UCA) + 7 Ser-tRNA(UCC) + 3 Ser-tRNA(UCG) + 16 Ser-tRNA(UCU) + 7 Thr-tRNA(ACA) + 10 Thr-tRNA(ACC) + 12 Thr-tRNA(ACU) + 2 Trp-tRNA(UGG) + 5 Tyr-tRNA(UAC) + 7 Tyr-tRNA(UAU) + 5 Val-tRNA(GUA) + 9 Val-tRNA(GUC) + 7 Val-tRNA(GUG) + 22 Val-tRNA(GUU) + Arg-tRNA(AGG) + Arg-tRNA(CGC) + Arg-tRNA(CGG) + Cys-tRNA(UGC) + 9 Cys-tRNA(UGU) + Gly-tRNA(GGA) + 8 Ser-tRNA(AGU) + Thr-tRNA(ACG) => 2254 H+ + 2254 phosphate + 1198 ADP + 1056 GDP + 18 tRNA(AAA) + 9 tRNA(AAC) + 21 tRNA(AAG) + 17 tRNA(AAU) + 7 tRNA(ACA) + 10 tRNA(ACC) + 12 tRNA(ACU) + 7 tRNA(AGA) + 2 tRNA(AGC) + 9 tRNA(AUA) + 13 tRNA(AUC) + 8 tRNA(AUG) + tRNA(AUG1) + 19 tRNA(AUU) + 18 tRNA(CAA) + 2 tRNA(CAC) + 10 tRNA(CAU) + 10 tRNA(CCA) + 4 tRNA(CCC) + 9 tRNA(CCU) + 9 tRNA(CGU) + 6 tRNA(CUA) + tRNA(CUC) + 6 tRNA(CUG) + 5 tRNA(CUU) + 28 tRNA(GAA) + 10 tRNA(GAC) + 5 tRNA(GAG) + 20 tRNA(GAU) + 6 tRNA(GCA) + 11 tRNA(GCC) + tRNA(GCG) + 19 tRNA(GCU) + 5 tRNA(GGC) + 2 tRNA(GGG) + 20 tRNA(GGU) + 5 tRNA(GUA) + 9 tRNA(GUC) + 7 tRNA(GUG) + 22 tRNA(GUU) + 5 tRNA(UAC) + 7 tRNA(UAU) + 9 tRNA(UCA) + 7 tRNA(UCC) + 3 tRNA(UCG) + 16 tRNA(UCU) + 2 tRNA(UGG) + 15 tRNA(UUA) + 10 tRNA(UUC) + 16 tRNA(UUG) + 11 tRNA(UUU) + tRNA(ACG) + tRNA(AGG) + 8 tRNA(AGU) + tRNA(CGC) + tRNA(CGG) + tRNA(GGA) + tRNA(UGC) + 9 tRNA(UGU) + YER052C_peptide  (cytoplasm)
   Genes: Ribosome

9589. YER052C folding (YER052C_folding_cytoplasm)
   YER052C_peptide => YER052C_folding  (cytoplasm)

9590. YER052C Misfolding (YER052C_misfolding_cytoplasm)
   YER052C_folding => YER052C_misfolding  (cytoplasm)

9591. YER052C refolding (YER052C_refolding_cytoplasm)
   YER052C_misfolding => YER052C_folding  (cytoplasm)

9592. YER052C complex formation from its foldings (YER052C_complex_formation_cytoplasm)
   YER052C_folding => YER052C_complex  (cytoplasm)

9593. YER052C complex degradation_cytoplasm (YER052C_complex_degradation_cytoplasm)
   YER052C_complex => YER052C_subunit  (cytoplasm)

9594. degradation of YER052C Peptide (YER052C_subunit_degradation)
   685 H2O + 685 ATP + YER052C_subunit => 685 H+ + 685 phosphate + 33 L-glutamate + 9 L-methionine + 37 L-alanine + 18 L-glutamine + 685 ADP + 30 L-aspartate + 28 L-glycine + 19 L-arginine + 26 L-asparagine + 45 L-serine + 10 L-cysteine + 12 L-histidine + 41 L-isoleucine + 23 L-proline + 30 L-threonine + 2 L-tryptophan + 12 L-tyrosine + 49 L-leucine + 39 L-lysine + 21 L-phenylalanine + 43 L-valine  (cytoplasm)
   Genes: Proteasome

9595. YER052C Misfolding degradation (YER052C_degradation_misfolding_cytoplasm)
   YER052C_misfolding => YER052C_subunit  (cytoplasm)

9596. biosynthesis of YER053C Peptide (YER053C_translation)
   1562 H2O + 960 ATP + 602 GTP + 7 Ala-tRNA(GCA) + 4 Ala-tRNA(GCC) + 2 Ala-tRNA(GCG) + 7 Ala-tRNA(GCU) + 4 Arg-tRNA(AGA) + 2 Arg-tRNA(CGU) + 4 Asn-tRNA(AAC) + 6 Asn-tRNA(AAU) + Asp-tRNA(GAC) + 4 Asp-tRNA(GAU) + 8 Gln-tRNA(CAA) + 5 Gln-tRNA(CAG) + 8 Glu-tRNA(GAA) + 4 Glu-tRNA(GAG) + 3 Gly-tRNA(GGC) + 4 Gly-tRNA(GGG) + 16 Gly-tRNA(GGU) + 3 His-tRNA(CAU) + 6 Ile-tRNA(AUA) + 5 Ile-tRNA(AUC) + 9 Ile-tRNA(AUU) + 5 Leu-tRNA(CUA) + Leu-tRNA(CUC) + Leu-tRNA(CUG) + Leu-tRNA(CUU) + 9 Leu-tRNA(UUA) + 6 Leu-tRNA(UUG) + 17 Lys-tRNA(AAA) + 10 Lys-tRNA(AAG) + Met1-tRNA(AUG1) + 11 Met2-tRNA(AUG) + 7 Phe-tRNA(UUC) + 8 Phe-tRNA(UUU) + 5 Pro-tRNA(CCA) + 3 Pro-tRNA(CCC) + 4 Pro-tRNA(CCU) + Ser-tRNA(AGC) + 5 Ser-tRNA(UCA) + 3 Ser-tRNA(UCC) + 3 Ser-tRNA(UCG) + 4 Ser-tRNA(UCU) + 5 Thr-tRNA(ACA) + 5 Thr-tRNA(ACC) + 8 Thr-tRNA(ACU) + 6 Trp-tRNA(UGG) + 5 Tyr-tRNA(UAC) + 13 Tyr-tRNA(UAU) + 4 Val-tRNA(GUA) + 7 Val-tRNA(GUC) + 3 Val-tRNA(GUG) + 7 Val-tRNA(GUU) + Arg-tRNA(AGG) + 4 Cys-tRNA(UGC) + 4 Cys-tRNA(UGU) + 3 Gly-tRNA(GGA) + Pro-tRNA(CCG) + 6 Ser-tRNA(AGU) + Thr-tRNA(ACG) => 1562 H+ + 1562 phosphate + 960 ADP + 602 GDP + 17 tRNA(AAA) + 4 tRNA(AAC) + 10 tRNA(AAG) + 6 tRNA(AAU) + 5 tRNA(ACA) + 5 tRNA(ACC) + 8 tRNA(ACU) + 4 tRNA(AGA) + tRNA(AGC) + 6 tRNA(AUA) + 5 tRNA(AUC) + 11 tRNA(AUG) + tRNA(AUG1) + 9 tRNA(AUU) + 8 tRNA(CAA) + 5 tRNA(CAG) + 3 tRNA(CAU) + 5 tRNA(CCA) + 3 tRNA(CCC) + 4 tRNA(CCU) + 2 tRNA(CGU) + 5 tRNA(CUA) + tRNA(CUC) + tRNA(CUG) + tRNA(CUU) + 8 tRNA(GAA) + tRNA(GAC) + 4 tRNA(GAG) + 4 tRNA(GAU) + 7 tRNA(GCA) + 4 tRNA(GCC) + 2 tRNA(GCG) + 7 tRNA(GCU) + 3 tRNA(GGC) + 4 tRNA(GGG) + 16 tRNA(GGU) + 4 tRNA(GUA) + 7 tRNA(GUC) + 3 tRNA(GUG) + 7 tRNA(GUU) + 5 tRNA(UAC) + 13 tRNA(UAU) + 5 tRNA(UCA) + 3 tRNA(UCC) + 3 tRNA(UCG) + 4 tRNA(UCU) + 6 tRNA(UGG) + 9 tRNA(UUA) + 7 tRNA(UUC) + 6 tRNA(UUG) + 8 tRNA(UUU) + tRNA(ACG) + tRNA(AGG) + 6 tRNA(AGU) + tRNA(CCG) + 3 tRNA(GGA) + 4 tRNA(UGC) + 4 tRNA(UGU) + YER053C_peptide  (cytoplasm)
   Genes: Ribosome